EMBL GEMs Centipeda periodontii DSM 2778: Pyrimidine catabolism
Organism: Centipeda periodontii DSM 2778
3 reactions and 2 genes.
The model file names no subsystems; reactions are grouped by the subsystem or pathway that their identifiers have in BiGG, VMH, KEGG or MetaCyc, so a group may be only a fragment of its pathway.

reaction | equation | compartment | EC | gene rule | PMID
DHPM1: Dihydropyrimidinase (5,6-dihydrouracil) | 5,6-dihydrouracil + H2O => H+ + N-Carbamoyl-beta-alanine | cytosol | 3.5.2.2 | WP_006305296.1 | -
UPPN: B-ureidopropionase | 2 H+ + H2O + N-Carbamoyl-beta-alanine => Beta-Alanine + CO2 + Ammonium | cytosol | 3.5.1.6 | WP_006307733.1 | -
DURAD: Dihydrouracil dehydrogenase (NADP) | 5,6-dihydrouracil + NADP+ <=> H+ + NADPH + Uracil | cytosol | 1.3.1.2 | - | -